SRR9222096.asm1 (Gibbons-Lab/2021_microbiome_course_data): Anaplerotic Reactions
Organism: an organism or community that the file does not name
5 reactions and 5 genes.
The model file names no subsystems; reactions are grouped by the subsystem or pathway that their identifiers have in BiGG, VMH, KEGG or MetaCyc, so a group may be only a fragment of its pathway.

1. Malic enzyme (NAD), EC 1.1.1.38, 1.1.1.39
   L-Malate + NAD+ -> CO2 + NADH + Pyruvate  (cytosol)
   Genes: k141_100_28

2. Malic enzyme (NADP), EC 1.1.1.40
   L-Malate + NADP+ -> CO2 + NADPH + Pyruvate  (cytosol)
   Genes: k141_100_28

3. Inorganic diphosphatase, EC 3.6.1.1
   H2O + Diphosphate -> H+ + 2 Phosphate  (cytosol)
   Genes: k141_411_22 or k141_73_140 or k141_73_160

4. Inorganic triphosphatase, EC 3.6.1.25
   H2O + Inorganic triphosphate -> H+ + Phosphate + Diphosphate  (cytosol)
   Genes: k141_411_22

5. Phosphoenolpyruvate carboxykinase, EC 4.1.1.49
   ATP + Oxaloacetate -> ADP + CO2 + Phosphoenolpyruvate  (cytosol)
   Genes: k141_424_42